Mus musculus (SchroederLabWSU/ecMMU1868-TPS): Transport, extracellular (part 37 of 39)
Organism: Mus musculus
6163 reactions and 291 genes.

reaction | equation | compartment | EC | gene rule | PMID
SERLYSHISt_EXP_1: Transport of SerLysHis, Extracellular | H+ [extracellular] + 8.75456 prot_Q14BA3 [cytoplasm] + Seryl-Lysyl-Histidine [extracellular] -> H+ [cytoplasm] + Seryl-Lysyl-Histidine [cytoplasm] | several | - | Slc15a1 | -
SERLYSHISt_REV_EXP_1: Transport of SerLysHis, Extracellular (reversible) | H+ [cytoplasm] + 8.75456 prot_Q14BA3 [cytoplasm] + Seryl-Lysyl-Histidine [cytoplasm] -> H+ [extracellular] + Seryl-Lysyl-Histidine [extracellular] | several | - | Slc15a1 | -
SERLYSHISt_EXP_2: Transport of SerLysHis, Extracellular | H+ [extracellular] + 1.38562 prot_Q8VEK9 [cytoplasm] + Seryl-Lysyl-Histidine [extracellular] -> H+ [cytoplasm] + Seryl-Lysyl-Histidine [cytoplasm] | several | - | Slc15a2 | -
SERLYSHISt_REV_EXP_2: Transport of SerLysHis, Extracellular (reversible) | H+ [cytoplasm] + 1.38562 prot_Q8VEK9 [cytoplasm] + Seryl-Lysyl-Histidine [cytoplasm] -> H+ [extracellular] + Seryl-Lysyl-Histidine [extracellular] | several | - | Slc15a2 | -
SERPHELYSt_EXP_1: Transport of SerPheLys, Extracellular | H+ [extracellular] + 2.6473 prot_Q14BA3 [cytoplasm] + Seryl-Phenylalanyl-Lysine [extracellular] -> H+ [cytoplasm] + Seryl-Phenylalanyl-Lysine [cytoplasm] | several | - | Slc15a1 | -
SERPHELYSt_REV_EXP_1: Transport of SerPheLys, Extracellular (reversible) | H+ [cytoplasm] + 2.6473 prot_Q14BA3 [cytoplasm] + Seryl-Phenylalanyl-Lysine [cytoplasm] -> H+ [extracellular] + Seryl-Phenylalanyl-Lysine [extracellular] | several | - | Slc15a1 | -
SERPHELYSt_EXP_2: Transport of SerPheLys, Extracellular | H+ [extracellular] + 0.333858 prot_Q8VEK9 [cytoplasm] + Seryl-Phenylalanyl-Lysine [extracellular] -> H+ [cytoplasm] + Seryl-Phenylalanyl-Lysine [cytoplasm] | several | - | Slc15a2 | -
SERPHELYSt_REV_EXP_2: Transport of SerPheLys, Extracellular (reversible) | H+ [cytoplasm] + 0.333858 prot_Q8VEK9 [cytoplasm] + Seryl-Phenylalanyl-Lysine [cytoplasm] -> H+ [extracellular] + Seryl-Phenylalanyl-Lysine [extracellular] | several | - | Slc15a2 | -
SERTRPHISt_EXP_1: Transport of SerTrpHis, Extracellular | H+ [extracellular] + 7.28023 prot_Q14BA3 [cytoplasm] + Seryl-Tryptophanyl-Histidine [extracellular] -> H+ [cytoplasm] + Seryl-Tryptophanyl-Histidine [cytoplasm] | several | - | Slc15a1 | -
SERTRPHISt_REV_EXP_1: Transport of SerTrpHis, Extracellular (reversible) | H+ [cytoplasm] + 7.28023 prot_Q14BA3 [cytoplasm] + Seryl-Tryptophanyl-Histidine [cytoplasm] -> H+ [extracellular] + Seryl-Tryptophanyl-Histidine [extracellular] | several | - | Slc15a1 | -
SERTRPHISt_EXP_2: Transport of SerTrpHis, Extracellular | H+ [extracellular] + 1.23633 prot_Q8VEK9 [cytoplasm] + Seryl-Tryptophanyl-Histidine [extracellular] -> H+ [cytoplasm] + Seryl-Tryptophanyl-Histidine [cytoplasm] | several | - | Slc15a2 | -
SERTRPHISt_REV_EXP_2: Transport of SerTrpHis, Extracellular (reversible) | H+ [cytoplasm] + 1.23633 prot_Q8VEK9 [cytoplasm] + Seryl-Tryptophanyl-Histidine [cytoplasm] -> H+ [extracellular] + Seryl-Tryptophanyl-Histidine [extracellular] | several | - | Slc15a2 | -
SFCYSe: Exit of sulfocysteine into extra-cellular space | S-Sulfo-L-Cysteine [cytoplasm] -> S-Sulfo-L-Cysteine [extracellular] | several | - | - | -
SFCYSe_REV: Exit of sulfocysteine into extra-cellular space (reversible) | S-Sulfo-L-Cysteine [extracellular] -> S-Sulfo-L-Cysteine [cytoplasm] | several | - | - | -
SPC_HSt: Sphingosylphosphorylcholine transport (diffusion) | Sphingosylphosphorylcholine [cytoplasm] -> Sphingosylphosphorylcholine [extracellular] | several | - | - | -
SPC_HSt_REV: Sphingosylphosphorylcholine transport (diffusion) (reversible) | Sphingosylphosphorylcholine [extracellular] -> Sphingosylphosphorylcholine [cytoplasm] | several | - | - | -
SPH1Pte: Sph1p transport | (2S,3R)-2-Azaniumyl-3-Hydroxyoctadecyl Phosphate [cytoplasm] -> (2S,3R)-2-Azaniumyl-3-Hydroxyoctadecyl Phosphate [extracellular] | several | - | - | -
SPH1Pte_REV: Sph1p transport (reversible) | (2S,3R)-2-Azaniumyl-3-Hydroxyoctadecyl Phosphate [extracellular] -> (2S,3R)-2-Azaniumyl-3-Hydroxyoctadecyl Phosphate [cytoplasm] | several | - | - | -
SPHGNSte: Passive Diffusion into Extracellular Space | Sphingosine [cytoplasm] -> Sphingosine [extracellular] | several | - | - | -
SPHGNSte_REV: Passive Diffusion into Extracellular Space (reversible) | Sphingosine [extracellular] -> Sphingosine [cytoplasm] | several | - | - | -
SPHGNte: Passive Diffusion into Extracellular Space | Sphinganine [extracellular] -> Sphinganine [cytoplasm] | several | - | - | -
SPHGNte_REV: Passive Diffusion into Extracellular Space (reversible) | Sphinganine [cytoplasm] -> Sphinganine [extracellular] | several | - | - | -
SPHS1Pt2e_EXP_1: Export Mediated by ATP Binding Cassette (ABC) Transporters | ATP [cytoplasm] + H2O [cytoplasm] + 3.91436 prot_Q3UDM1 [cytoplasm] + Sphingosine 1-Phosphate [cytoplasm] -> ADP [cytoplasm] + H+ [cytoplasm] + Orthophosphate [cytoplasm] + Sphingosine 1-Phosphate [extracellular] | several | - | Abcc1 | -
SPHS1Pte_REV: Sphingosine-1-phosphate transport (reversible) | Sphingosine 1-Phosphate [extracellular] -> Sphingosine 1-Phosphate [cytoplasm] | several | - | - | -
SPHS1Pt2e_EXP_2: Export Mediated by ATP Binding Cassette (ABC) Transporters | ATP [cytoplasm] + H2O [cytoplasm] + 37.1154 prot_Q8BPY1 [cytoplasm] + Sphingosine 1-Phosphate [cytoplasm] -> ADP [cytoplasm] + H+ [cytoplasm] + Orthophosphate [cytoplasm] + Sphingosine 1-Phosphate [extracellular] | several | - | Abca1 | -
SPHS1Pte: Sphingosine-1-phosphate transport | Sphingosine 1-Phosphate [cytoplasm] -> Sphingosine 1-Phosphate [extracellular] | several | - | - | -
SPMDtex2: Spermidine excretion  cytosol to extracellular | Spermidine [cytoplasm] -> Spermidine [extracellular] | several | - | - | -
SPMDtex2_REV: Spermidine excretion  cytosol to extracellular (reversible) | Spermidine [extracellular] -> Spermidine [cytoplasm] | several | - | - | -
SPRMt2i: Spermine transport via proton antiport irreversible | H+ [cytoplasm] + Spermine [extracellular] -> H+ [extracellular] + Spermine [cytoplasm] | several | - | - | -
SPRMt2i_REV: Spermine transport via proton antiport irreversible (reversible) | H+ [extracellular] + Spermine [cytoplasm] -> H+ [cytoplasm] + Spermine [extracellular] | several | - | - | -
SPRMti: Absorption for spermine across the basolateral side | 24.5591 prot_A0A3B2WB35 [cytoplasm] + Spermine [extracellular] -> Spermine [cytoplasm] | several | - | Slc22a1 | -
SPRMti_REV: Absorption for spermine across the basolateral side (reversible) | 24.5591 prot_A0A3B2WB35 [cytoplasm] + Spermine [cytoplasm] -> Spermine [extracellular] | several | - | Slc22a1 | -
STCRNte: Transport of O-Octadecanoyl-R-Carnitine | Sodium [cytoplasm] + 4.43932 prot_Q3USA0 [cytoplasm] + O-Octadecanoyl-R-Carnitine [cytoplasm] -> Sodium [extracellular] + O-Octadecanoyl-R-Carnitine [extracellular] | several | - | Slc22a5 | -
STCRNtr: Transport of O-Octadecanoyl-R-Carnitine | O-Octadecanoyl-R-Carnitine [extracellular] -> O-Octadecanoyl-R-Carnitine [cytoplasm] | several | - | - | -
STCRNtr_REV: Transport of O-Octadecanoyl-R-Carnitine (reversible) | O-Octadecanoyl-R-Carnitine [cytoplasm] -> O-Octadecanoyl-R-Carnitine [extracellular] | several | - | - | -
STRDNCt: Fatty acid transport via diffusion | Stearidonic Acid C18:4, N-3 [extracellular] -> Stearidonic Acid C18:4, N-3 [cytoplasm] | several | - | - | -
STRDNCt_REV: Fatty acid transport via diffusion (reversible) | Stearidonic Acid C18:4, N-3 [cytoplasm] -> Stearidonic Acid C18:4, N-3 [extracellular] | several | - | - | -
r1517: ATP-binding Cassette (ABC) TCDB:3.A.1.211.1 | ATP [cytoplasm] + H2O [cytoplasm] + 4.98752 prot_Q8BPY1 [cytoplasm] + Stearidonic Acid C18:4, N-3 [cytoplasm] -> ADP [cytoplasm] + H+ [cytoplasm] + Orthophosphate [cytoplasm] + Stearidonic Acid C18:4, N-3 [extracellular] | several | - | Abca1 | -
SUBEACtd: Transport of Suberic Acid by Diffusion | Suberic Acid [cytoplasm] -> Suberic Acid [extracellular] | several | - | - | -
SUBEACtd_REV: Transport of Suberic Acid by Diffusion (reversible) | Suberic Acid [extracellular] -> Suberic Acid [cytoplasm] | several | - | - | -
SUCSALte: Transport of Succinic Semialdehyde, Extracellular Space | Succinic Semialdehyde [cytoplasm] -> Succinic Semialdehyde [extracellular] | several | - | - | -
SUCSALte_REV: Transport of Succinic Semialdehyde, Extracellular Space (reversible) | Succinic Semialdehyde [extracellular] -> Succinic Semialdehyde [cytoplasm] | several | - | - | -
TAGt: Triacylglycerol Transport | Triglyceride [extracellular] -> Triglyceride [cytoplasm] | several | - | - | -
TAGt_REV: Triacylglycerol Transport (reversible) | Triglyceride [cytoplasm] -> Triglyceride [extracellular] | several | - | - | -
TAXOLte: Xenobiotic transport | Paclitaxel [extracellular] -> Paclitaxel [cytoplasm] | several | - | - | -
TAXOLte_REV: Xenobiotic transport (reversible) | Paclitaxel [cytoplasm] -> Paclitaxel [extracellular] | several | - | - | -
TCA3Sabc_EXP_1: Taurocholic acid 3-sulfate ABC bile acid transporter | ATP [cytoplasm] + H2O [cytoplasm] + 0.722515 prot_Q9CVX4 [cytoplasm] + Taurocholic acid 3-sulfate [cytoplasm] -> ADP [cytoplasm] + H+ [cytoplasm] + Orthophosphate [cytoplasm] + Taurocholic acid 3-sulfate [extracellular] | several | - | Abcc3 | -
TCA3Sabc_EXP_2: Taurocholic acid 3-sulfate ABC bile acid transporter | ATP [cytoplasm] + H2O [cytoplasm] + 36.0291 prot_E9Q236 [cytoplasm] + Taurocholic acid 3-sulfate [cytoplasm] -> ADP [cytoplasm] + H+ [cytoplasm] + Orthophosphate [cytoplasm] + Taurocholic acid 3-sulfate [extracellular] | several | - | Abcc4 | -
TCA3Sabc_EXP_3: Taurocholic acid 3-sulfate ABC bile acid transporter | ATP [cytoplasm] + H2O [cytoplasm] + 0.771478 prot_Q9JL42 [cytoplasm] + Taurocholic acid 3-sulfate [cytoplasm] -> ADP [cytoplasm] + H+ [cytoplasm] + Orthophosphate [cytoplasm] + Taurocholic acid 3-sulfate [extracellular] | several | - | Abcc2 | -
TCA3Sabc_EXP_4: Taurocholic acid 3-sulfate ABC bile acid transporter | ATP [cytoplasm] + H2O [cytoplasm] + 0.640912 prot_A0A0N4SWA2 [cytoplasm] + Taurocholic acid 3-sulfate [cytoplasm] -> ADP [cytoplasm] + H+ [cytoplasm] + Orthophosphate [cytoplasm] + Taurocholic acid 3-sulfate [extracellular] | several | - | Abcg2 | -
TCDCA3Sabc_EXP_1: Taurochenodeoxycholic acid 3-sulfate ABC bile acid transporter | ATP [cytoplasm] + H2O [cytoplasm] + 0.87789 prot_Q9CVX4 [cytoplasm] + Taurochenodeoxycholic acid 3-sulfate [cytoplasm] -> ADP [cytoplasm] + H+ [cytoplasm] + Orthophosphate [cytoplasm] + Taurochenodeoxycholic acid 3-sulfate [extracellular] | several | - | Abcc3 | -
TCDCA3Sabc_EXP_2: Taurochenodeoxycholic acid 3-sulfate ABC bile acid transporter | ATP [cytoplasm] + H2O [cytoplasm] + 51.4913 prot_E9Q236 [cytoplasm] + Taurochenodeoxycholic acid 3-sulfate [cytoplasm] -> ADP [cytoplasm] + H+ [cytoplasm] + Orthophosphate [cytoplasm] + Taurochenodeoxycholic acid 3-sulfate [extracellular] | several | - | Abcc4 | -
TCDCA3Sabc_EXP_3: Taurochenodeoxycholic acid 3-sulfate ABC bile acid transporter | ATP [cytoplasm] + H2O [cytoplasm] + 0.827662 prot_Q9JL42 [cytoplasm] + Taurochenodeoxycholic acid 3-sulfate [cytoplasm] -> ADP [cytoplasm] + H+ [cytoplasm] + Orthophosphate [cytoplasm] + Taurochenodeoxycholic acid 3-sulfate [extracellular] | several | - | Abcc2 | -
TCDCA3Sabc_EXP_4: Taurochenodeoxycholic acid 3-sulfate ABC bile acid transporter | ATP [cytoplasm] + H2O [cytoplasm] + 0.690693 prot_A0A0N4SWA2 [cytoplasm] + Taurochenodeoxycholic acid 3-sulfate [cytoplasm] -> ADP [cytoplasm] + H+ [cytoplasm] + Orthophosphate [cytoplasm] + Taurochenodeoxycholic acid 3-sulfate [extracellular] | several | - | Abcg2 | -
TDCA3Sabc_EXP_1: Taurodeoxycholic acid 3-sulfate ABC bile acid transporter | ATP [cytoplasm] + H2O [cytoplasm] + 86.4976 prot_Q9CVX4 [cytoplasm] + Taurodeoxycholic acid 3-sulfate [cytoplasm] -> ADP [cytoplasm] + H+ [cytoplasm] + Orthophosphate [cytoplasm] + Taurodeoxycholic acid 3-sulfate [extracellular] | several | - | Abcc3 | -
TDCA3Sabc_EXP_2: Taurodeoxycholic acid 3-sulfate ABC bile acid transporter | ATP [cytoplasm] + H2O [cytoplasm] + 599.388 prot_E9Q236 [cytoplasm] + Taurodeoxycholic acid 3-sulfate [cytoplasm] -> ADP [cytoplasm] + H+ [cytoplasm] + Orthophosphate [cytoplasm] + Taurodeoxycholic acid 3-sulfate [extracellular] | several | - | Abcc4 | -
TDCA3Sabc_EXP_3: Taurodeoxycholic acid 3-sulfate ABC bile acid transporter | ATP [cytoplasm] + H2O [cytoplasm] + 42.182 prot_Q9JL42 [cytoplasm] + Taurodeoxycholic acid 3-sulfate [cytoplasm] -> ADP [cytoplasm] + H+ [cytoplasm] + Orthophosphate [cytoplasm] + Taurodeoxycholic acid 3-sulfate [extracellular] | several | - | Abcc2 | -
TDCA3Sabc_EXP_4: Taurodeoxycholic acid 3-sulfate ABC bile acid transporter | ATP [cytoplasm] + H2O [cytoplasm] + 70.0443 prot_A0A0N4SWA2 [cytoplasm] + Taurodeoxycholic acid 3-sulfate [cytoplasm] -> ADP [cytoplasm] + H+ [cytoplasm] + Orthophosphate [cytoplasm] + Taurodeoxycholic acid 3-sulfate [extracellular] | several | - | Abcg2 | -
TETDECA511ACt: Transport of Cis-5, 8-Tetradecadienoic Acid, Active Transport | ATP [cytoplasm] + H2O [cytoplasm] + Cia-5,8, Tetradecadienoic Acid [cytoplasm] -> ADP [cytoplasm] + H+ [cytoplasm] + Orthophosphate [cytoplasm] + Cia-5,8, Tetradecadienoic Acid [extracellular] | several | - | - | -
TETDECA511ACtd_REV: Transport of Cis-5, 8-Tetradecadienoic Acid, Diffusion (reversible) | Cia-5,8, Tetradecadienoic Acid [extracellular] -> Cia-5,8, Tetradecadienoic Acid [cytoplasm] | several | - | - | -
TETDECA511ACtd: Transport of Cis-5, 8-Tetradecadienoic Acid, Diffusion | Cia-5,8, Tetradecadienoic Acid [cytoplasm] -> Cia-5,8, Tetradecadienoic Acid [extracellular] | several | - | - | -
THBPTt: Transport of 5,6,7,8-Tetrahydrobiopterin | 5,6,7,8-Tetrahydrobiopterin [cytoplasm] -> 5,6,7,8-Tetrahydrobiopterin [extracellular] | several | - | - | -
THBPTt_REV: Transport of 5,6,7,8-Tetrahydrobiopterin (reversible) | 5,6,7,8-Tetrahydrobiopterin [extracellular] -> 5,6,7,8-Tetrahydrobiopterin [cytoplasm] | several | - | - | -
THCHOLSTOICATP_EXP_1: Transport of 3Alpha, 7Alpha, 12Alpha-Trihydroxy-5Beta-Cholestanoate, Active Transport | ATP [cytoplasm] + H2O [cytoplasm] + 756.541 prot_Q9JL39 [cytoplasm] + 3Alpha,7Alpha,12Alpha-Trihydroxy-5Beta-Cholestanoate [cytoplasm] -> ADP [cytoplasm] + H+ [cytoplasm] + Orthophosphate [cytoplasm] + 3Alpha,7Alpha,12Alpha-Trihydroxy-5Beta-Cholestanoate [extracellular] | several | - | Abcb11 | -
THCHOLSTOICt_REV: Transport of 3Alpha, 7Alpha, 12Alpha-Trihydroxy-5Beta-Cholestanoate, Sodium Symport (reversible) | Sodium [extracellular] + 969.056 prot_A0A8V5KH54 [cytoplasm] + 3Alpha,7Alpha,12Alpha-Trihydroxy-5Beta-Cholestanoate [extracellular] -> Sodium [cytoplasm] + 3Alpha,7Alpha,12Alpha-Trihydroxy-5Beta-Cholestanoate [cytoplasm] | several | - | Slc10a1 | -
THCHOLSTOICATP_EXP_2: Transport of 3Alpha, 7Alpha, 12Alpha-Trihydroxy-5Beta-Cholestanoate, Active Transport | ATP [cytoplasm] + H2O [cytoplasm] + 16.5465 prot_Q9CVX4 [cytoplasm] + 3Alpha,7Alpha,12Alpha-Trihydroxy-5Beta-Cholestanoate [cytoplasm] -> ADP [cytoplasm] + H+ [cytoplasm] + Orthophosphate [cytoplasm] + 3Alpha,7Alpha,12Alpha-Trihydroxy-5Beta-Cholestanoate [extracellular] | several | - | Abcc3 | -
THCHOLSTOICt: Transport of 3Alpha, 7Alpha, 12Alpha-Trihydroxy-5Beta-Cholestanoate, Sodium Symport | Sodium [cytoplasm] + 969.056 prot_A0A8V5KH54 [cytoplasm] + 3Alpha,7Alpha,12Alpha-Trihydroxy-5Beta-Cholestanoate [cytoplasm] -> Sodium [extracellular] + 3Alpha,7Alpha,12Alpha-Trihydroxy-5Beta-Cholestanoate [extracellular] | several | - | Slc10a1 | -
THFt2_1: Tetrahydrofolate Transport via Anion Antiport | H2O [cytoplasm] + 0.539345 prot_P41438 [cytoplasm] + 5,6,7,8-Tetrahydrofolate [extracellular] -> H2O [extracellular] + 5,6,7,8-Tetrahydrofolate [cytoplasm] | several | - | Slc19a1 | -
THFt2_1_REV: Tetrahydrofolate Transport via Anion Antiport (reversible) | H2O [extracellular] + 0.539345 prot_P41438 [cytoplasm] + 5,6,7,8-Tetrahydrofolate [cytoplasm] -> H2O [cytoplasm] + 5,6,7,8-Tetrahydrofolate [extracellular] | several | - | Slc19a1 | -
THMATPe: Thiamine exit from the neterocytes | ATP [cytoplasm] + H2O [cytoplasm] + Thiamin [cytoplasm] -> ADP [cytoplasm] + H+ [cytoplasm] + Orthophosphate [cytoplasm] + Thiamin [extracellular] | several | - | - | -
THMt3_EXP_1: Thiamine transport in via proton  antiport | H+ [cytoplasm] + 3.4253 prot_Q99PL8 [cytoplasm] + Thiamin [extracellular] -> H+ [extracellular] + Thiamin [cytoplasm] | several | - | Slc19a3 | -
THMt3_REV_EXP_1: Thiamine transport in via proton  antiport (reversible) | H+ [extracellular] + 3.4253 prot_Q99PL8 [cytoplasm] + Thiamin [cytoplasm] -> H+ [cytoplasm] + Thiamin [extracellular] | several | - | Slc19a3 | -
THMt3_EXP_2: Thiamine transport in via proton  antiport | H+ [cytoplasm] + 1.2077 prot_Q99KT3 [cytoplasm] + Thiamin [extracellular] -> H+ [extracellular] + Thiamin [cytoplasm] | several | - | Slc19a2 | -
THMt3_REV_EXP_2: Thiamine transport in via proton  antiport (reversible) | H+ [extracellular] + 1.2077 prot_Q99KT3 [cytoplasm] + Thiamin [cytoplasm] -> H+ [cytoplasm] + Thiamin [extracellular] | several | - | Slc19a2 | -
THMtrbc: Thiamine transprot (passive - red blood cell) | Thiamin [extracellular] -> Thiamin [cytoplasm] | several | - | - | -
THMtrbc_REV: Thiamine transprot (passive - red blood cell) (reversible) | Thiamin [cytoplasm] -> Thiamin [extracellular] | several | - | - | -
THMDt2: Thymidine transport in via proton symport | H+ [extracellular] + 0.151294 prot_D6RFS6 [cytoplasm] + Thymidine [extracellular] -> H+ [cytoplasm] + Thymidine [cytoplasm] | several | - | Slc28a3 | -
THMDt2_REV: Thymidine transport in via proton symport (reversible) | H+ [cytoplasm] + 0.151294 prot_D6RFS6 [cytoplasm] + Thymidine [cytoplasm] -> H+ [extracellular] + Thymidine [extracellular] | several | - | Slc28a3 | -
THMDt4_EXP_1: Thymidine transport in via sodium symport | Sodium [extracellular] + 36.6801 prot_E9PXX9 [cytoplasm] + Thymidine [extracellular] -> Sodium [cytoplasm] + Thymidine [cytoplasm] | several | - | Slc28a1 | -
THMDt4_EXP_2: Thymidine transport in via sodium symport | Sodium [extracellular] + 0.151294 prot_D6RFS6 [cytoplasm] + Thymidine [extracellular] -> Sodium [cytoplasm] + Thymidine [cytoplasm] | several | - | Slc28a3 | -
THMDt5: Thymidine transport (1:2 Na/Thymd cotransport) | 2 Sodium [extracellular] + 0.151294 prot_D6RFS6 [cytoplasm] + Thymidine [extracellular] -> 2 Sodium [cytoplasm] + Thymidine [cytoplasm] | several | - | Slc28a3 | -
THYMDt1_EXP_1: Thymd transport | 1.9778 prot_A0A494BAC3 [cytoplasm] + Thymidine [extracellular] -> Thymidine [cytoplasm] | several | - | Slc29a2 | -
THYMDt1_EXP_2: Thymd transport | 4.86486 prot_A8VP81 [cytoplasm] + Thymidine [extracellular] -> Thymidine [cytoplasm] | several | - | Slc29a1 | -
THMMPt4_1: Thiamine Monophosphate Transport in via Anion Antiport | H2O [cytoplasm] + 0.209036 prot_P41438 [cytoplasm] + Thiamin Monophosphate [extracellular] -> H2O [extracellular] + Thiamin Monophosphate [cytoplasm] | several | - | Slc19a1 | -
THMMPt4_1_REV: Thiamine Monophosphate Transport in via Anion Antiport (reversible) | H2O [extracellular] + 0.209036 prot_P41438 [cytoplasm] + Thiamin Monophosphate [cytoplasm] -> H2O [cytoplasm] + Thiamin Monophosphate [extracellular] | several | - | Slc19a1 | -
THMMPtrbc: Thiamine monophosphate transport (passive - red blood cell) | Thiamin Monophosphate [extracellular] -> Thiamin Monophosphate [cytoplasm] | several | - | - | -
THMMPtrbc_REV: Thiamine monophosphate transport (passive - red blood cell) (reversible) | Thiamin Monophosphate [cytoplasm] -> Thiamin Monophosphate [extracellular] | several | - | - | -
THRARGTYRt_EXP_1: Transport of ThrArgtyr, Extracellular | H+ [extracellular] + 3.42852 prot_Q14BA3 [cytoplasm] + Threonyl-Arginyl-Tyrosine [extracellular] -> H+ [cytoplasm] + Threonyl-Arginyl-Tyrosine [cytoplasm] | several | - | Slc15a1 | -
THRARGTYRt_REV_EXP_1: Transport of ThrArgtyr, Extracellular (reversible) | H+ [cytoplasm] + 3.42852 prot_Q14BA3 [cytoplasm] + Threonyl-Arginyl-Tyrosine [cytoplasm] -> H+ [extracellular] + Threonyl-Arginyl-Tyrosine [extracellular] | several | - | Slc15a1 | -
THRARGTYRt_EXP_2: Transport of ThrArgtyr, Extracellular | H+ [extracellular] + 0.645937 prot_Q8VEK9 [cytoplasm] + Threonyl-Arginyl-Tyrosine [extracellular] -> H+ [cytoplasm] + Threonyl-Arginyl-Tyrosine [cytoplasm] | several | - | Slc15a2 | -
THRARGTYRt_REV_EXP_2: Transport of ThrArgtyr, Extracellular (reversible) | H+ [cytoplasm] + 0.645937 prot_Q8VEK9 [cytoplasm] + Threonyl-Arginyl-Tyrosine [cytoplasm] -> H+ [extracellular] + Threonyl-Arginyl-Tyrosine [extracellular] | several | - | Slc15a2 | -
THRASNTYRt_EXP_1: Transport of ThrAsntyr, Extracellular | H+ [extracellular] + 3.97481 prot_Q14BA3 [cytoplasm] + Threonyl-Asparaginyl-Tyrosine [extracellular] -> H+ [cytoplasm] + Threonyl-Asparaginyl-Tyrosine [cytoplasm] | several | - | Slc15a1 | -
THRASNTYRt_REV_EXP_1: Transport of ThrAsntyr, Extracellular (reversible) | H+ [cytoplasm] + 3.97481 prot_Q14BA3 [cytoplasm] + Threonyl-Asparaginyl-Tyrosine [cytoplasm] -> H+ [extracellular] + Threonyl-Asparaginyl-Tyrosine [extracellular] | several | - | Slc15a1 | -
THRASNTYRt_EXP_2: Transport of ThrAsntyr, Extracellular | H+ [extracellular] + 0.739528 prot_Q8VEK9 [cytoplasm] + Threonyl-Asparaginyl-Tyrosine [extracellular] -> H+ [cytoplasm] + Threonyl-Asparaginyl-Tyrosine [cytoplasm] | several | - | Slc15a2 | -
THRASNTYRt_REV_EXP_2: Transport of ThrAsntyr, Extracellular (reversible) | H+ [cytoplasm] + 0.739528 prot_Q8VEK9 [cytoplasm] + Threonyl-Asparaginyl-Tyrosine [cytoplasm] -> H+ [extracellular] + Threonyl-Asparaginyl-Tyrosine [extracellular] | several | - | Slc15a2 | -
THRGLNGLUt_EXP_1: Transport of ThrGlnGlu, Extracellular | H+ [extracellular] + 2.34673 prot_Q14BA3 [cytoplasm] + Threonyl-Glutaminyl-Glutamate [extracellular] -> H+ [cytoplasm] + Threonyl-Glutaminyl-Glutamate [cytoplasm] | several | - | Slc15a1 | -
THRGLNGLUt_REV_EXP_1: Transport of ThrGlnGlu, Extracellular (reversible) | H+ [cytoplasm] + 2.34673 prot_Q14BA3 [cytoplasm] + Threonyl-Glutaminyl-Glutamate [cytoplasm] -> H+ [extracellular] + Threonyl-Glutaminyl-Glutamate [extracellular] | several | - | Slc15a1 | -
THRGLNGLUt_EXP_2: Transport of ThrGlnGlu, Extracellular | H+ [extracellular] + 0.81107 prot_Q8VEK9 [cytoplasm] + Threonyl-Glutaminyl-Glutamate [extracellular] -> H+ [cytoplasm] + Threonyl-Glutaminyl-Glutamate [cytoplasm] | several | - | Slc15a2 | -
THRGLNGLUt_REV_EXP_2: Transport of ThrGlnGlu, Extracellular (reversible) | H+ [cytoplasm] + 0.81107 prot_Q8VEK9 [cytoplasm] + Threonyl-Glutaminyl-Glutamate [cytoplasm] -> H+ [extracellular] + Threonyl-Glutaminyl-Glutamate [extracellular] | several | - | Slc15a2 | -
THRGLNTYRt_EXP_1: Transport of ThrGlntyr, Extracellular | H+ [extracellular] + 3.20853 prot_Q14BA3 [cytoplasm] + Threonyl-Glutaminyl-Tyrosine [extracellular] -> H+ [cytoplasm] + Threonyl-Glutaminyl-Tyrosine [cytoplasm] | several | - | Slc15a1 | -
THRGLNTYRt_REV_EXP_1: Transport of ThrGlntyr, Extracellular (reversible) | H+ [cytoplasm] + 3.20853 prot_Q14BA3 [cytoplasm] + Threonyl-Glutaminyl-Tyrosine [cytoplasm] -> H+ [extracellular] + Threonyl-Glutaminyl-Tyrosine [extracellular] | several | - | Slc15a1 | -
THRGLNTYRt_EXP_2: Transport of ThrGlntyr, Extracellular | H+ [extracellular] + 0.549112 prot_Q8VEK9 [cytoplasm] + Threonyl-Glutaminyl-Tyrosine [extracellular] -> H+ [cytoplasm] + Threonyl-Glutaminyl-Tyrosine [cytoplasm] | several | - | Slc15a2 | -
THRGLNTYRt_REV_EXP_2: Transport of ThrGlntyr, Extracellular (reversible) | H+ [cytoplasm] + 0.549112 prot_Q8VEK9 [cytoplasm] + Threonyl-Glutaminyl-Tyrosine [cytoplasm] -> H+ [extracellular] + Threonyl-Glutaminyl-Tyrosine [extracellular] | several | - | Slc15a2 | -
THRHISHISt_EXP_1: Transport of ThrHisHis, Extracellular | H+ [extracellular] + 2.34673 prot_Q14BA3 [cytoplasm] + Threonyl-Histidinyl-Histidine [extracellular] -> H+ [cytoplasm] + Threonyl-Histidinyl-Histidine [cytoplasm] | several | - | Slc15a1 | -
THRHISHISt_REV_EXP_1: Transport of ThrHisHis, Extracellular (reversible) | H+ [cytoplasm] + 2.34673 prot_Q14BA3 [cytoplasm] + Threonyl-Histidinyl-Histidine [cytoplasm] -> H+ [extracellular] + Threonyl-Histidinyl-Histidine [extracellular] | several | - | Slc15a1 | -
THRHISHISt_EXP_2: Transport of ThrHisHis, Extracellular | H+ [extracellular] + 0.81107 prot_Q8VEK9 [cytoplasm] + Threonyl-Histidinyl-Histidine [extracellular] -> H+ [cytoplasm] + Threonyl-Histidinyl-Histidine [cytoplasm] | several | - | Slc15a2 | -
THRHISHISt_REV_EXP_2: Transport of ThrHisHis, Extracellular (reversible) | H+ [cytoplasm] + 0.81107 prot_Q8VEK9 [cytoplasm] + Threonyl-Histidinyl-Histidine [cytoplasm] -> H+ [extracellular] + Threonyl-Histidinyl-Histidine [extracellular] | several | - | Slc15a2 | -
THRILEARGt_EXP_1: Transport of ThrIleArg, Extracellular | H+ [extracellular] + 5.55676 prot_Q14BA3 [cytoplasm] + Threonyl-Isoleucyl-Arginine [extracellular] -> H+ [cytoplasm] + Threonyl-Isoleucyl-Arginine [cytoplasm] | several | - | Slc15a1 | -
THRILEARGt_REV_EXP_1: Transport of ThrIleArg, Extracellular (reversible) | H+ [cytoplasm] + 5.55676 prot_Q14BA3 [cytoplasm] + Threonyl-Isoleucyl-Arginine [cytoplasm] -> H+ [extracellular] + Threonyl-Isoleucyl-Arginine [extracellular] | several | - | Slc15a1 | -
THRILEARGt_EXP_2: Transport of ThrIleArg, Extracellular | H+ [extracellular] + 0.930197 prot_Q8VEK9 [cytoplasm] + Threonyl-Isoleucyl-Arginine [extracellular] -> H+ [cytoplasm] + Threonyl-Isoleucyl-Arginine [cytoplasm] | several | - | Slc15a2 | -
THRILEARGt_REV_EXP_2: Transport of ThrIleArg, Extracellular (reversible) | H+ [cytoplasm] + 0.930197 prot_Q8VEK9 [cytoplasm] + Threonyl-Isoleucyl-Arginine [cytoplasm] -> H+ [extracellular] + Threonyl-Isoleucyl-Arginine [extracellular] | several | - | Slc15a2 | -
THRMETARGt_EXP_1: Transport of ThrMetArg, Extracellular | H+ [extracellular] + 3.33662 prot_Q14BA3 [cytoplasm] + Threonyl-Methionyl-Arginine [extracellular] -> H+ [cytoplasm] + Threonyl-Methionyl-Arginine [cytoplasm] | several | - | Slc15a1 | -
THRMETARGt_REV_EXP_1: Transport of ThrMetArg, Extracellular (reversible) | H+ [cytoplasm] + 3.33662 prot_Q14BA3 [cytoplasm] + Threonyl-Methionyl-Arginine [cytoplasm] -> H+ [extracellular] + Threonyl-Methionyl-Arginine [extracellular] | several | - | Slc15a1 | -
THRMETARGt_EXP_2: Transport of ThrMetArg, Extracellular | H+ [extracellular] + 0.424302 prot_Q8VEK9 [cytoplasm] + Threonyl-Methionyl-Arginine [extracellular] -> H+ [cytoplasm] + Threonyl-Methionyl-Arginine [cytoplasm] | several | - | Slc15a2 | -
THRMETARGt_REV_EXP_2: Transport of ThrMetArg, Extracellular (reversible) | H+ [cytoplasm] + 0.424302 prot_Q8VEK9 [cytoplasm] + Threonyl-Methionyl-Arginine [cytoplasm] -> H+ [extracellular] + Threonyl-Methionyl-Arginine [extracellular] | several | - | Slc15a2 | -
THRPHEARGt_EXP_1: Transport of ThrPheArg, Extracellular | H+ [extracellular] + 2.31984 prot_Q14BA3 [cytoplasm] + Threonyl-Phenylalanyl-Arginine [extracellular] -> H+ [cytoplasm] + Threonyl-Phenylalanyl-Arginine [cytoplasm] | several | - | Slc15a1 | -
THRPHEARGt_REV_EXP_1: Transport of ThrPheArg, Extracellular (reversible) | H+ [cytoplasm] + 2.31984 prot_Q14BA3 [cytoplasm] + Threonyl-Phenylalanyl-Arginine [cytoplasm] -> H+ [extracellular] + Threonyl-Phenylalanyl-Arginine [extracellular] | several | - | Slc15a1 | -
THRPHEARGt_EXP_2: Transport of ThrPheArg, Extracellular | H+ [extracellular] + 0.255021 prot_Q8VEK9 [cytoplasm] + Threonyl-Phenylalanyl-Arginine [extracellular] -> H+ [cytoplasm] + Threonyl-Phenylalanyl-Arginine [cytoplasm] | several | - | Slc15a2 | -
THRPHEARGt_REV_EXP_2: Transport of ThrPheArg, Extracellular (reversible) | H+ [cytoplasm] + 0.255021 prot_Q8VEK9 [cytoplasm] + Threonyl-Phenylalanyl-Arginine [cytoplasm] -> H+ [extracellular] + Threonyl-Phenylalanyl-Arginine [extracellular] | several | - | Slc15a2 | -
THRSERARGt_EXP_1: Transport of ThrSerArg, Extracellular | H+ [extracellular] + 3.79641 prot_Q14BA3 [cytoplasm] + Threonyl-Seryl-Arginine [extracellular] -> H+ [cytoplasm] + Threonyl-Seryl-Arginine [cytoplasm] | several | - | Slc15a1 | -
THRSERARGt_REV_EXP_1: Transport of ThrSerArg, Extracellular (reversible) | H+ [cytoplasm] + 3.79641 prot_Q14BA3 [cytoplasm] + Threonyl-Seryl-Arginine [cytoplasm] -> H+ [extracellular] + Threonyl-Seryl-Arginine [extracellular] | several | - | Slc15a1 | -
THRSERARGt_EXP_2: Transport of ThrSerArg, Extracellular | H+ [extracellular] + 0.619994 prot_Q8VEK9 [cytoplasm] + Threonyl-Seryl-Arginine [extracellular] -> H+ [cytoplasm] + Threonyl-Seryl-Arginine [cytoplasm] | several | - | Slc15a2 | -
THRSERARGt_REV_EXP_2: Transport of ThrSerArg, Extracellular (reversible) | H+ [cytoplasm] + 0.619994 prot_Q8VEK9 [cytoplasm] + Threonyl-Seryl-Arginine [cytoplasm] -> H+ [extracellular] + Threonyl-Seryl-Arginine [extracellular] | several | - | Slc15a2 | -
THRTHRARGt_EXP_1: Transport of ThrThrArg, Extracellular | H+ [extracellular] + 3.9242 prot_Q14BA3 [cytoplasm] + Threonyl-Threonyl-Arginine [extracellular] -> H+ [cytoplasm] + Threonyl-Threonyl-Arginine [cytoplasm] | several | - | Slc15a1 | -
THRTHRARGt_REV_EXP_1: Transport of ThrThrArg, Extracellular (reversible) | H+ [cytoplasm] + 3.9242 prot_Q14BA3 [cytoplasm] + Threonyl-Threonyl-Arginine [cytoplasm] -> H+ [extracellular] + Threonyl-Threonyl-Arginine [extracellular] | several | - | Slc15a1 | -
THRTHRARGt_EXP_2: Transport of ThrThrArg, Extracellular | H+ [extracellular] + 0.451441 prot_Q8VEK9 [cytoplasm] + Threonyl-Threonyl-Arginine [extracellular] -> H+ [cytoplasm] + Threonyl-Threonyl-Arginine [cytoplasm] | several | - | Slc15a2 | -
THRTHRARGt_REV_EXP_2: Transport of ThrThrArg, Extracellular (reversible) | H+ [cytoplasm] + 0.451441 prot_Q8VEK9 [cytoplasm] + Threonyl-Threonyl-Arginine [cytoplasm] -> H+ [extracellular] + Threonyl-Threonyl-Arginine [extracellular] | several | - | Slc15a2 | -
THRTYRMETt_EXP_1: Transport of ThrtyrMet, Extracellular | H+ [extracellular] + 2.43604 prot_Q14BA3 [cytoplasm] + Threonyl-Tyrosyl-Methionine [extracellular] -> H+ [cytoplasm] + Threonyl-Tyrosyl-Methionine [cytoplasm] | several | - | Slc15a1 | -
THRTYRMETt_REV_EXP_1: Transport of ThrtyrMet, Extracellular (reversible) | H+ [cytoplasm] + 2.43604 prot_Q14BA3 [cytoplasm] + Threonyl-Tyrosyl-Methionine [cytoplasm] -> H+ [extracellular] + Threonyl-Tyrosyl-Methionine [extracellular] | several | - | Slc15a1 | -
THRTYRMETt_EXP_2: Transport of ThrtyrMet, Extracellular | H+ [extracellular] + 0.261673 prot_Q8VEK9 [cytoplasm] + Threonyl-Tyrosyl-Methionine [extracellular] -> H+ [cytoplasm] + Threonyl-Tyrosyl-Methionine [cytoplasm] | several | - | Slc15a2 | -
THRTYRMETt_REV_EXP_2: Transport of ThrtyrMet, Extracellular (reversible) | H+ [cytoplasm] + 0.261673 prot_Q8VEK9 [cytoplasm] + Threonyl-Tyrosyl-Methionine [cytoplasm] -> H+ [extracellular] + Threonyl-Tyrosyl-Methionine [extracellular] | several | - | Slc15a2 | -
THYMt: Thymine reversible transport via facilated diffusion | 25.2172 prot_A0A494BAC3 [cytoplasm] + Thymine [extracellular] -> Thymine [cytoplasm] | several | - | Slc29a2 | -
THYMt_REV: Thymine reversible transport via facilated diffusion (reversible) | 25.2172 prot_A0A494BAC3 [cytoplasm] + Thymine [cytoplasm] -> Thymine [extracellular] | several | - | Slc29a2 | -
TMLYStd: Transport of N6, N6, N6-Trimethyl-L-Lysine, Diffusion | N6,N6,N6-Trimethyl-L-Lysine [cytoplasm] -> N6,N6,N6-Trimethyl-L-Lysine [extracellular] | several | - | - | -
TMLYStd_REV: Transport of N6, N6, N6-Trimethyl-L-Lysine, Diffusion (reversible) | N6,N6,N6-Trimethyl-L-Lysine [extracellular] -> N6,N6,N6-Trimethyl-L-Lysine [cytoplasm] | several | - | - | -
TOLBUTAMIDEte: Xenobiotic transport | Tolbutamide [extracellular] -> Tolbutamide [cytoplasm] | several | - | - | -
TOLBUTAMIDEte_REV: Xenobiotic transport (reversible) | Tolbutamide [cytoplasm] -> Tolbutamide [extracellular] | several | - | - | -
TREt: Transport of Trehalose, Reversible | Trehalose [extracellular] -> Trehalose [cytoplasm] | several | - | - | -
TREt_REV: Transport of Trehalose, Reversible (reversible) | Trehalose [cytoplasm] -> Trehalose [extracellular] | several | - | - | -
TRPALAPROt_EXP_1: Transport of TrpAlaPro, Extracellular | H+ [extracellular] + 3.36269 prot_Q14BA3 [cytoplasm] + Tryptophanyl-Alanyl-Proline [extracellular] -> H+ [cytoplasm] + Tryptophanyl-Alanyl-Proline [cytoplasm] | several | - | Slc15a1 | -
TRPALAPROt_REV_EXP_1: Transport of TrpAlaPro, Extracellular (reversible) | H+ [cytoplasm] + 3.36269 prot_Q14BA3 [cytoplasm] + Tryptophanyl-Alanyl-Proline [cytoplasm] -> H+ [extracellular] + Tryptophanyl-Alanyl-Proline [extracellular] | several | - | Slc15a1 | -
TRPALAPROt_EXP_2: Transport of TrpAlaPro, Extracellular | H+ [extracellular] + 0.257484 prot_Q8VEK9 [cytoplasm] + Tryptophanyl-Alanyl-Proline [extracellular] -> H+ [cytoplasm] + Tryptophanyl-Alanyl-Proline [cytoplasm] | several | - | Slc15a2 | -
TRPALAPROt_REV_EXP_2: Transport of TrpAlaPro, Extracellular (reversible) | H+ [cytoplasm] + 0.257484 prot_Q8VEK9 [cytoplasm] + Tryptophanyl-Alanyl-Proline [cytoplasm] -> H+ [extracellular] + Tryptophanyl-Alanyl-Proline [extracellular] | several | - | Slc15a2 | -
TRPARGALAt_EXP_1: Transport of TrpArgAla, Extracellular | H+ [extracellular] + 3.09171 prot_Q14BA3 [cytoplasm] + Tryptophanyl-Arginyl-Alanine [extracellular] -> H+ [cytoplasm] + Tryptophanyl-Arginyl-Alanine [cytoplasm] | several | - | Slc15a1 | -
TRPARGALAt_REV_EXP_1: Transport of TrpArgAla, Extracellular (reversible) | H+ [cytoplasm] + 3.09171 prot_Q14BA3 [cytoplasm] + Tryptophanyl-Arginyl-Alanine [cytoplasm] -> H+ [extracellular] + Tryptophanyl-Arginyl-Alanine [extracellular] | several | - | Slc15a1 | -
TRPARGALAt_EXP_2: Transport of TrpArgAla, Extracellular | H+ [extracellular] + 0.28356 prot_Q8VEK9 [cytoplasm] + Tryptophanyl-Arginyl-Alanine [extracellular] -> H+ [cytoplasm] + Tryptophanyl-Arginyl-Alanine [cytoplasm] | several | - | Slc15a2 | -
TRPARGALAt_REV_EXP_2: Transport of TrpArgAla, Extracellular (reversible) | H+ [cytoplasm] + 0.28356 prot_Q8VEK9 [cytoplasm] + Tryptophanyl-Arginyl-Alanine [cytoplasm] -> H+ [extracellular] + Tryptophanyl-Arginyl-Alanine [extracellular] | several | - | Slc15a2 | -
TRPASPASPt_EXP_1: Transport of TrpAspAsp, Extracellular | H+ [extracellular] + 2.34673 prot_Q14BA3 [cytoplasm] + Tryptophanyl-Aspartyl-Aspartate [extracellular] -> H+ [cytoplasm] + Tryptophanyl-Aspartyl-Aspartate [cytoplasm] | several | - | Slc15a1 | -
TRPASPASPt_REV_EXP_1: Transport of TrpAspAsp, Extracellular (reversible) | H+ [cytoplasm] + 2.34673 prot_Q14BA3 [cytoplasm] + Tryptophanyl-Aspartyl-Aspartate [cytoplasm] -> H+ [extracellular] + Tryptophanyl-Aspartyl-Aspartate [extracellular] | several | - | Slc15a1 | -
TRPASPASPt_EXP_2: Transport of TrpAspAsp, Extracellular | H+ [extracellular] + 0.81107 prot_Q8VEK9 [cytoplasm] + Tryptophanyl-Aspartyl-Aspartate [extracellular] -> H+ [cytoplasm] + Tryptophanyl-Aspartyl-Aspartate [cytoplasm] | several | - | Slc15a2 | -
TRPASPASPt_REV_EXP_2: Transport of TrpAspAsp, Extracellular (reversible) | H+ [cytoplasm] + 0.81107 prot_Q8VEK9 [cytoplasm] + Tryptophanyl-Aspartyl-Aspartate [cytoplasm] -> H+ [extracellular] + Tryptophanyl-Aspartyl-Aspartate [extracellular] | several | - | Slc15a2 | -
TRPGLNGLNt_EXP_1: Transport of TrpGlnGln, Extracellular | H+ [extracellular] + 2.5565 prot_Q14BA3 [cytoplasm] + Tryptophanyl-Glutaminyl-Glutamine [extracellular] -> H+ [cytoplasm] + Tryptophanyl-Glutaminyl-Glutamine [cytoplasm] | several | - | Slc15a1 | -
TRPGLNGLNt_REV_EXP_1: Transport of TrpGlnGln, Extracellular (reversible) | H+ [cytoplasm] + 2.5565 prot_Q14BA3 [cytoplasm] + Tryptophanyl-Glutaminyl-Glutamine [cytoplasm] -> H+ [extracellular] + Tryptophanyl-Glutaminyl-Glutamine [extracellular] | several | - | Slc15a1 | -
TRPGLNGLNt_EXP_2: Transport of TrpGlnGln, Extracellular | H+ [extracellular] + 0.181266 prot_Q8VEK9 [cytoplasm] + Tryptophanyl-Glutaminyl-Glutamine [extracellular] -> H+ [cytoplasm] + Tryptophanyl-Glutaminyl-Glutamine [cytoplasm] | several | - | Slc15a2 | -
TRPGLNGLNt_REV_EXP_2: Transport of TrpGlnGln, Extracellular (reversible) | H+ [cytoplasm] + 0.181266 prot_Q8VEK9 [cytoplasm] + Tryptophanyl-Glutaminyl-Glutamine [cytoplasm] -> H+ [extracellular] + Tryptophanyl-Glutaminyl-Glutamine [extracellular] | several | - | Slc15a2 | -
TRPGLUGLYt_EXP_1: Transport of TrpGluGly, Extracellular | H+ [extracellular] + 2.99164 prot_Q14BA3 [cytoplasm] + Tryptophanyl-Glutamyl-Glycine [extracellular] -> H+ [cytoplasm] + Tryptophanyl-Glutamyl-Glycine [cytoplasm] | several | - | Slc15a1 | -
TRPGLUGLYt_REV_EXP_1: Transport of TrpGluGly, Extracellular (reversible) | H+ [cytoplasm] + 2.99164 prot_Q14BA3 [cytoplasm] + Tryptophanyl-Glutamyl-Glycine [cytoplasm] -> H+ [extracellular] + Tryptophanyl-Glutamyl-Glycine [extracellular] | several | - | Slc15a1 | -
TRPGLUGLYt_EXP_2: Transport of TrpGluGly, Extracellular | H+ [extracellular] + 0.278571 prot_Q8VEK9 [cytoplasm] + Tryptophanyl-Glutamyl-Glycine [extracellular] -> H+ [cytoplasm] + Tryptophanyl-Glutamyl-Glycine [cytoplasm] | several | - | Slc15a2 | -
TRPGLUGLYt_REV_EXP_2: Transport of TrpGluGly, Extracellular (reversible) | H+ [cytoplasm] + 0.278571 prot_Q8VEK9 [cytoplasm] + Tryptophanyl-Glutamyl-Glycine [cytoplasm] -> H+ [extracellular] + Tryptophanyl-Glutamyl-Glycine [extracellular] | several | - | Slc15a2 | -
TRPGLULEUt_EXP_1: Transport of TrpGluLeu, Extracellular | H+ [extracellular] + 3.4002 prot_Q14BA3 [cytoplasm] + Tryptophanyl-Glutamyl-Leucine [extracellular] -> H+ [cytoplasm] + Tryptophanyl-Glutamyl-Leucine [cytoplasm] | several | - | Slc15a1 | -